One subsystem of 36839.0 (lanl/friendlyNets), a genome-scale metabolic model of Clostridium felsineum: 7 reactions and 9 genes.
The model file names no subsystems; reactions are grouped by the subsystem or pathway that their identifiers have in BiGG, VMH, KEGG or MetaCyc, so a group may be only a fragment of its pathway.

- 3-Deoxy-D-manno-octulosonate8-phosphate + H2O → KDO + Phosphate in the cytosol. 3-Deoxy-D-manno-octulosonate-8-phosphate 8-phosphohydrolase (EC 3.1.3.45), encoded by WP_077851678.1.
- D-Glycero-D-manno-heptose1-7-bisphosphate + H2O → D-Glycero-D-manno-heptose1-phosphate + Phosphate in the cytosol. D-glycero-beta-D-manno-heptose 1,7-bisphosphate 7-phosphohydrolase (EC 3.1.3.82), encoded by WP_077851966.1.
- Sedoheptulose7-phosphate ⇌ D-Glycero-D-manno-heptose7-phosphate in the cytosol. D-glycero-beta-D-manno-heptose-7-phosphate aldose-ketose-isomerase (EC 5.3.1.28), encoded by WP_077851967.1.
- UDP-N-acetylglucosamine + H+ + HMA → UDP-3-O-(beta-hydroxymyristoyl)-N-acetylglucosamine + ACP in the cytosol. (R)-3-Hydroxytetradecanoly-[acyl-carrier-protein]:UDP-N-acetyl-glucosamine 3-O-(3-hydroxytetradecanoyl)transferase (EC 2.3.1.129), encoded by WP_139355697.1 or WP_077833789.1 or WP_077833635.1 or WP_077851062.1.
- 1-O-phosphonato-D-glycero-alpha-D-manno-heptopyranose + GTP ⇌ GDP-D-alpha-D-heptose + PPi in the cytosol. GTP:D-glycero-alpha-D-manno-heptose 1-phosphate guanylyltransferase (EC 2.7.7.71), encoded by WP_077851968.1.
- Sedoheptulose7-phosphate ⇌ (5R)-5-[(1R)-1-hydroxy-2-(phosphonatooxy)ethyl]-alpha-D-lyxopyranose in the cytosol. D-glycero-alpha-D-manno-heptose 7-phosphate aldose-ketose-isomerase (EC 5.3.1.28), encoded by WP_077851967.1.
- ATP + (5R)-5-[(1R)-1-hydroxy-2-(phosphonatooxy)ethyl]-alpha-D-lyxopyranose → (5R)-5-[(1R)-1-hydroxy-2-(phosphonatooxy)ethyl]-1-O-phosphonato-alpha-D-lyxopyranose + ADP + H+ in the cytosol. ATP:D-glycero-alpha-D-manno-heptose 7-phosphate 1-phosphotransferase (EC 2.7.1.168), encoded by WP_077835205.1.

Subsystem: Lipopolysaccharide biosynthesis